Reactions with no subsystem in Arthrobacter chlorophenolicus (strain A6 / ATCC 700700 / DSM 12829 / JCM 12360) (part 5 of 5)
Subsystem of Path2Models BMID000000141530, a genome-scale metabolic model of Arthrobacter chlorophenolicus (strain A6 / ATCC 700700 / DSM 12829 / JCM 12360). It holds 725 reactions and 596 genes.

- H2O + 3'-ketolactose ⇌ beta-D-glucose + 3-keto-beta-D-galactose in the intracellular. 3-Ketolactose galactohydrolase (EC 3.2.1.23), encoded by MetaCyc_GH1A_2742_MONOMER or MetaCyc_GH1A_3182_MONOMER or MetaCyc_GH1A_3308_MONOMER or MetaCyc_GH1A_3628_MONOMER. KEGG R04783, R06144.
- H2O + (R)-4-hydroxymandelonitrile beta-D-glucoside ⇌ beta-D-glucose + hydrogen cyanide + 4-hydroxybenzaldehyde in the intracellular. MNXR63102_i (EC 3.2.1.21), encoded by MetaCyc_GH1A_263_MONOMER or MetaCyc_GH1A_406_MONOMER or MetaCyc_GH1A_3598_MONOMER.
- H2O + alpha-lactose ⇌ beta-D-glucose + beta-D-galactose in the intracellular. MNXR61892_i (EC 3.2.1.108, 3.2.1.23), encoded by MetaCyc_GH1A_2742_MONOMER or MetaCyc_GH1A_3182_MONOMER or MetaCyc_GH1A_3308_MONOMER or MetaCyc_GH1A_3628_MONOMER.
- beta-D-glucose + fructan ⇌ fructan + sucrose in the intracellular. MNXR37171_i (EC 2.4.1.10), encoded by MetaCyc_GH1A_623_MONOMER.
- fructan + H2O ⇌ a fructooligosaccharide in the intracellular. MNXR61719_i (EC 3.2.1.65), encoded by MetaCyc_GH1A_742_MONOMER or MetaCyc_GH1A_2954_MONOMER or MetaCyc_GH1A_3857_MONOMER.
- sucrose + 6-kestotriose ⇌ 6,6-kestotetraose + beta-D-glucose in the intracellular. MNXR63685_i (EC 2.4.1.10), no gene assigned.
- H2O + neolinustatin ⇌ beta-D-glucose + lotaustralin in the intracellular. MNXR63104_i (EC 3.2.1.21), encoded by MetaCyc_GH1A_263_MONOMER or MetaCyc_GH1A_406_MONOMER or MetaCyc_GH1A_3598_MONOMER.
- beta-D-glucose + a non glucosylated glucose acceptor ⇌ beta-D-glucoside + H2O in the intracellular. MNXR49061_i (EC 3.2.1.21), encoded by MetaCyc_GH1A_263_MONOMER or MetaCyc_GH1A_406_MONOMER or MetaCyc_GH1A_3598_MONOMER.
- beta-D-glucose + 1,6-kestotetraose ⇌ sucrose + 1(F)-beta-D-fructosylsucrose in the intracellular. MNXR63192_i (EC 2.4.1.10), encoded by MetaCyc_GH1A_623_MONOMER.
- sucrose + 1(F)-beta-D-fructosylsucrose ⇌ sucrose + 6G-kestotriose in the intracellular. MNXR63190_i (EC 2.4.1.-), no gene assigned.
- beta-D-glucose + 6-kestotriose ⇌ 2 sucrose in the intracellular. MNXR63191_i (EC 2.4.1.10), encoded by MetaCyc_GH1A_623_MONOMER.
- 2 1(F)-beta-D-fructosylsucrose ⇌ sucrose + 1,1-kestotetraose in the intracellular. MNXR63189_i (EC 2.4.1.100), no gene assigned.
- beta-D-glucose + 1(F)-beta-D-fructosylsucrose ⇌ sucrose in the intracellular. MNXR63188_i (EC 2.4.1.99), no gene assigned.
- H2O + raffinose ⇌ sucrose + alpha-D-galactose in the intracellular. MNXR6513_i (EC 3.2.1.-, 3.2.1.22), encoded by MetaCyc_GH1A_59_MONOMER.
- H(+) + alpha-D-galactose 1-phosphate(2-) + ADP ⇌ ATP + alpha-D-galactose in the intracellular. MNXR20373_i (EC 2.7.1.6), encoded by MetaCyc_GH1A_1256_MONOMER.
- beta-D-galactose ⇌ alpha-D-galactose in the intracellular. MNXR8754_i (EC 5.1.3.3, 5.1.3.-), encoded by MetaCyc_GH1A_1258_MONOMER or MetaCyc_GH1A_2225_MONOMER.
- stachyose + H2O ⇌ alpha-D-galactose + raffinose in the intracellular. MNXR21524_i (EC 3.2.1.22), encoded by MetaCyc_GH1A_59_MONOMER.
- H2O + beta-melibiose ⇌ beta-D-glucose + alpha-D-galactose in the intracellular. MNXR20123_i (EC 3.2.1.22), encoded by MetaCyc_GH1A_59_MONOMER.
- 2 beta-D-glucose ⇌ beta-cellobiose + H2O in the intracellular. cellobiose glucohydrolase (EC 3.2.1.108, 3.2.1.21, 3.2.1.74), encoded by MetaCyc_GH1A_263_MONOMER or MetaCyc_GH1A_406_MONOMER or MetaCyc_GH1A_3598_MONOMER. KEGG R06092.
- beta-D-glucose + alpha-maltotetraose ⇌ alpha-maltotriose + beta-maltose in the intracellular. MNXR39730_i (EC 2.4.1.25), encoded by MetaCyc_GH1A_482_MONOMER.
- starch + H2O ⇌ glucose + beta-maltose in the intracellular. MNXR61672_i (EC 3.2.1.1), encoded by MetaCyc_GH1A_484_MONOMER or MetaCyc_GH1A_629_MONOMER or MetaCyc_GH1A_875_MONOMER or MetaCyc_GH1A_1036_MONOMER or MetaCyc_GH1A_2800_MONOMER or MetaCyc_GH1A_3661_MONOMER or MetaCyc_GH1A_3663_MONOMER.
- starch + H2O ⇌ D-glucopyranose + linear maltodextrin + beta-maltose in the intracellular. MNXR62565_i (EC 3.2.1.-), encoded by MetaCyc_GH1A_484_MONOMER or MetaCyc_GH1A_629_MONOMER or MetaCyc_GH1A_875_MONOMER or MetaCyc_GH1A_1036_MONOMER or MetaCyc_GH1A_2800_MONOMER or MetaCyc_GH1A_3661_MONOMER or MetaCyc_GH1A_3663_MONOMER.
- alpha,alpha-trehalose + linear maltodextrin ⇌ a maltooligosyl-trehalose in the intracellular. MNXR61690_i (EC 3.2.1.141), encoded by MetaCyc_GH1A_484_MONOMER or MetaCyc_GH1A_629_MONOMER or MetaCyc_GH1A_875_MONOMER or MetaCyc_GH1A_1036_MONOMER or MetaCyc_GH1A_2669_MONOMER or MetaCyc_GH1A_2800_MONOMER or MetaCyc_GH1A_3661_MONOMER or MetaCyc_GH1A_3663_MONOMER.
- linear maltodextrin ⇌ a maltooligosyl-trehalose in the intracellular. MNXR61837_i (EC 5.4.99.15), encoded by MetaCyc_GH1A_2670_MONOMER.
- H2O + glycogen ⇌ linear maltodextrin in the intracellular. MNXR63227_i (EC 3.2.1.68), encoded by MetaCyc_GH1A_2671_MONOMER.
- linear maltodextrin + phosphate ⇌ linear maltodextrin + alpha-D-glucose 1-phosphate(2-) in the intracellular. 1,4-alpha-D-Glucan:orthophosphate alpha-D-glucosyltransferase (EC 2.4.1.1), encoded by MetaCyc_GH1A_874_MONOMER. KEGG R01821, R06050.
- linear maltodextrin + alpha-D-glucose ⇌ linear maltodextrin + beta-maltose in the intracellular. MNXR62566_i (EC 2.4.1.25), encoded by MetaCyc_GH1A_482_MONOMER.
- H2O + alpha-maltotriose ⇌ beta-maltose + alpha-D-glucose in the intracellular. MNXR39720_i (EC 3.2.1.20), no gene assigned.
- alpha,alpha-trehalose ⇌ beta-maltose in the intracellular. MNXR36980_i (EC 5.4.99.16), encoded by MetaCyc_GH1A_876_MONOMER or MetaCyc_GH1A_3638_MONOMER.
- H2O + alpha-D-glucose ⇌ alpha-maltohexaose + alpha-D-glucose in the intracellular. MNXR61734_i (EC 3.2.1.1, 3.2.1.98), encoded by MetaCyc_GH1A_484_MONOMER or MetaCyc_GH1A_629_MONOMER or MetaCyc_GH1A_875_MONOMER or MetaCyc_GH1A_1036_MONOMER or MetaCyc_GH1A_2800_MONOMER or MetaCyc_GH1A_3661_MONOMER or MetaCyc_GH1A_3663_MONOMER.
- alpha-D-glucose ⇌ glycogen in the intracellular. MNXR61970_i (EC 2.4.1.18), encoded by MetaCyc_GH1A_877_MONOMER.
- alpha-maltotetraose + alpha-D-glucose 1-phosphate(2-) ⇌ glycogen + phosphate in the intracellular. MNXR37145_i (EC 2.4.1.1), encoded by MetaCyc_GH1A_874_MONOMER.
- limit dextrin + alpha-D-glucose 1-phosphate(2-) ⇌ glycogen + phosphate in the intracellular. MNXR61973_i (EC 2.4.1.1), encoded by MetaCyc_GH1A_874_MONOMER.
- phosphate + α-kojibiose ⇌ beta-D-glucose 1-phosphate(2-) + alpha-D-glucose in the intracellular. MNXR36795_i (EC 2.4.1.230), encoded by MetaCyc_GH1A_535_MONOMER or MetaCyc_GH1A_4371_MONOMER.
- beta-D-glucose 1-phosphate(2-) ⇌ alpha-D-glucose 1-phosphate(2-) in the intracellular. MNXR37313_i, no gene assigned.
- a long-linear glucan + phosphate ⇌ a long-linear glucan + alpha-D-glucose 1-phosphate(2-) in the intracellular. MNXR37629_i (EC 2.4.1.1), encoded by MetaCyc_GH1A_874_MONOMER.
- H2O + a long-linear glucan ⇌ a short glucan in the intracellular. MNXR22480_i (EC 3.2.1.1), encoded by MetaCyc_GH1A_484_MONOMER or MetaCyc_GH1A_629_MONOMER or MetaCyc_GH1A_875_MONOMER or MetaCyc_GH1A_1036_MONOMER or MetaCyc_GH1A_2800_MONOMER or MetaCyc_GH1A_3661_MONOMER or MetaCyc_GH1A_3663_MONOMER.
- a long-linear glucan + alpha-D-glucose ⇌ a short glucan in the intracellular. MNXR22483_i (EC 2.4.1.25), encoded by MetaCyc_GH1A_482_MONOMER.
- alpha-D-glucose 1-phosphate(2-) ⇌ a debranched limit dextrin + phosphate in the intracellular. MNXR37839_i (EC 2.4.1.1), encoded by MetaCyc_GH1A_874_MONOMER.
- H2O + limit dextrin ⇌ alpha-maltotetraose + a debranched limit dextrin in the intracellular. MNXR63884_i (EC 3.2.1.33), encoded by MetaCyc_GH1A_715_MONOMER or MetaCyc_GH1A_1808_MONOMER.
- beta-D-glucose + a debranched limit dextrin ⇌ a limit dextrin with short branches + H2O in the intracellular. MNXR19762_i (EC 3.2.1.33), encoded by MetaCyc_GH1A_715_MONOMER or MetaCyc_GH1A_1808_MONOMER.
- limit dextrin ⇌ a limit dextrin with short branches in the intracellular. MNXR63669_i (EC 2.4.1.25), encoded by MetaCyc_GH1A_482_MONOMER.
- alpha-maltotriose + alpha-D-glucose 1-phosphate(2-) ⇌ alpha-maltotetraose + phosphate in the intracellular. MNXR39737_i (EC 2.4.1.1), encoded by MetaCyc_GH1A_874_MONOMER.
- a linear malto-oligosaccharide + phosphate ⇌ a linear malto-oligosaccharide + alpha-D-glucose 1-phosphate(2-) in the intracellular. MNXR37560_i (EC 2.4.1.1), encoded by MetaCyc_GH1A_874_MONOMER.
- alpha,alpha-trehalose + phosphate ⇌ alpha-D-glucose 1-phosphate(2-) + alpha-D-glucose in the intracellular. alpha,alpha-trehalose:phosphate alpha-D-glucosyltransferase (EC 2.4.1.231), encoded by MetaCyc_GH1A_876_MONOMER or MetaCyc_GH1A_3638_MONOMER. KEGG R07265.
- H2O + alpha-D-glucose ⇌ alpha-maltopentaose + alpha-D-glucose in the intracellular. MNXR61869_i (EC 3.2.1.1), encoded by MetaCyc_GH1A_484_MONOMER or MetaCyc_GH1A_629_MONOMER or MetaCyc_GH1A_875_MONOMER or MetaCyc_GH1A_1036_MONOMER or MetaCyc_GH1A_2800_MONOMER or MetaCyc_GH1A_3661_MONOMER or MetaCyc_GH1A_3663_MONOMER.
- ADP + alpha-D-glucose ⇌ ADP-D-glucose + alpha-D-glucose in the intracellular. MNXR61972_i (EC 2.4.1.21), encoded by MetaCyc_GH1A_1925_MONOMER.
- H2O + nigerose ⇌ 2 alpha-D-glucose in the intracellular. MNXR14470_i (EC 3.2.1.-, 3.2.1.20, 3.2.1.3), encoded by MetaCyc_GH1A_425_MONOMER or MetaCyc_GH1A_434_MONOMER or MetaCyc_GH1A_505_MONOMER or MetaCyc_GH1A_938_MONOMER or MetaCyc_GH1A_999_MONOMER or MetaCyc_GH1A_1067_MONOMER or MetaCyc_GH1A_2661_MONOMER or MetaCyc_GH1A_2850_MONOMER or MetaCyc_GH1A_3326_MONOMER or MetaCyc_GH1A_3575_MONOMER or MetaCyc_GH1A_3584_MONOMER or MetaCyc_GH1A_3588_MONOMER or MetaCyc_GH1A_3589_MONOMER or MetaCyc_GH1A_3593_MONOMER or MetaCyc_GH1A_3781_MONOMER or MetaCyc_GH1A_3858_MONOMER.
- phosphate + alpha-D-glucose ⇌ alpha-D-glucose 1-phosphate(2-) + alpha-D-glucose in the intracellular. MNXR63885_i (EC 2.4.1.1), encoded by MetaCyc_GH1A_874_MONOMER.
- D-glucopyranose ⇌ keto-D-fructose in the intracellular. MNXR61962_i (EC 5.3.1.5), encoded by MetaCyc_GH1A_122_MONOMER or MetaCyc_GH1A_252_MONOMER or MetaCyc_GH1A_255_MONOMER or MetaCyc_GH1A_413_MONOMER or MetaCyc_GH1A_460_MONOMER or MetaCyc_GH1A_787_MONOMER or MetaCyc_GH1A_793_MONOMER or MetaCyc_GH1A_960_MONOMER or MetaCyc_GH1A_962_MONOMER or MetaCyc_GH1A_1045_MONOMER or MetaCyc_GH1A_2220_MONOMER or MetaCyc_GH1A_3494_MONOMER or MetaCyc_GH1A_3752_MONOMER or MetaCyc_GH1A_3759_MONOMER or MetaCyc_GH1A_3920_MONOMER or MetaCyc_GH1A_2218_MONOMER.
- H(+) + UDP + alpha,alpha-trehalose ⇌ D-glucopyranose + UDP-D-glucose(2-) in the intracellular. MNXR63785_i, encoded by MetaCyc_GH1A_876_MONOMER or MetaCyc_GH1A_3638_MONOMER.
- alpha-maltotriose + glucan ⇌ D-glucopyranose + glucan in the intracellular. MNXR62592_i (EC 2.4.1.25), encoded by MetaCyc_GH1A_482_MONOMER.
- a glucosylated glycogenin + UDP ⇌ a glucosylated glycogenin + UDP-D-glucose(2-) in the intracellular. MNXR63367_i (EC 2.4.1.11), encoded by MetaCyc_GH1A_1925_MONOMER.
- cellulose + UDP ⇌ cellulose + UDP-D-glucose(2-) in the intracellular. MNXR61899_i (EC 2.4.1.12), encoded by MetaCyc_GH1A_3508_MONOMER.
- cellodextrin ⇌ cellulose + H2O in the intracellular. MNXR49662_i (EC 3.2.1.4), encoded by MetaCyc_GH1A_425_MONOMER or MetaCyc_GH1A_434_MONOMER or MetaCyc_GH1A_505_MONOMER or MetaCyc_GH1A_938_MONOMER or MetaCyc_GH1A_999_MONOMER or MetaCyc_GH1A_1067_MONOMER or MetaCyc_GH1A_2661_MONOMER or MetaCyc_GH1A_2850_MONOMER or MetaCyc_GH1A_3326_MONOMER or MetaCyc_GH1A_3575_MONOMER or MetaCyc_GH1A_3584_MONOMER or MetaCyc_GH1A_3588_MONOMER or MetaCyc_GH1A_3589_MONOMER or MetaCyc_GH1A_3593_MONOMER or MetaCyc_GH1A_3781_MONOMER or MetaCyc_GH1A_3858_MONOMER.
- 1(F)-beta-D-fructosylsucrose ⇌ α-D-fructofuranose β-D-fructofuranose 1,2':1,2'-dianhydride + 1(F)-beta-D-fructosylsucrose in the intracellular. MNXR61831_i (EC 4.2.2.17), encoded by MetaCyc_GH1A_2952_MONOMER or MetaCyc_GH1A_2959_MONOMER.
- 2 H2O + XLLG xyloglucan oligosaccharide ⇌ 2 beta-D-galactose + XXXG xyloglucan oligosaccharide in the intracellular. MNXR22118_i (EC 3.2.1.23), encoded by MetaCyc_GH1A_2742_MONOMER or MetaCyc_GH1A_3182_MONOMER or MetaCyc_GH1A_3308_MONOMER or MetaCyc_GH1A_3628_MONOMER.
- H2O + XLXG xyloglucan oligosaccharide ⇌ beta-D-galactose + XXXG xyloglucan oligosaccharide in the intracellular. MNXR22117_i (EC 3.2.1.23), encoded by MetaCyc_GH1A_2742_MONOMER or MetaCyc_GH1A_3182_MONOMER or MetaCyc_GH1A_3308_MONOMER or MetaCyc_GH1A_3628_MONOMER.
- H2O + XXLG xyloglucan oligosaccharide ⇌ beta-D-galactose + XXXG xyloglucan oligosaccharide in the intracellular. MNXR22116_i (EC 3.2.1.23), encoded by MetaCyc_GH1A_2742_MONOMER or MetaCyc_GH1A_3182_MONOMER or MetaCyc_GH1A_3308_MONOMER or MetaCyc_GH1A_3628_MONOMER.
- H2O + a beta-D-galactoside ⇌ beta-D-galactose + a non galactosylated galactose acceptor in the intracellular. MNXR61701_i (EC 3.2.1.23), encoded by MetaCyc_GH1A_2742_MONOMER or MetaCyc_GH1A_3182_MONOMER or MetaCyc_GH1A_3308_MONOMER or MetaCyc_GH1A_3628_MONOMER.
- H(+) + N-acetyl-D-glucosamine 6-phosphate + ADP ⇌ N-acetyl-beta-D-glucosamine + ATP in the intracellular. MNXR20567_i (EC 2.7.1.59), no gene assigned.
- N-acetyl-beta-D-glucosamine + 1,6-anhydro-N-acetyl-beta-muramate ⇌ N-acetyl-β-D-glucosamine(anhydrous)-N-acetylmuramate + H2O in the intracellular. MNXR63890_i (EC 3.2.1.52), encoded by MetaCyc_GH1A_2653_MONOMER.
- (S)-4,5-dihydroxypentane-2,3-dione ⇌ (2S,4S)-2-methyl-2,4-dihydroxydihydrofuran-3-one in the intracellular. MNXR20792_i, no gene assigned.
- H2O + (2S,4S)-2-methyl-2,4-dihydroxydihydrofuran-3-one ⇌ (2S,4S)-2-methyl-2,3,3,4-tetrahydroxytetrahydrofuran in the intracellular. MNXR20794_i, no gene assigned.
- 2-Hydroxy-2,4-pentadienoate ⇌ (3Z)-2-oxopent-3-enoate in the intracellular. MNXR63002_i, no gene assigned.
- H(+) + 3-isopropenyl-6-oxoheptanoate ⇌ 7-hydroxy-4-isopropenyl-7-methyloxepan-2-one in the intracellular. MNXR24096_i (EC 1.14.13.105), no gene assigned.
- H2O + aryl dialkyl phosphate ⇌ phenol + dialkyl phosphate in the intracellular. R03979 (EC 3.1.8.1), encoded by MetaCyc_GH1A_778_MONOMER or MetaCyc_GH1A_779_MONOMER. KEGG R03979.
- H2O + 1D-myo-inositol 2-acetamido-2-deoxy-alpha-D-glucopyranoside 3-phosphate(2-) ⇌ 1D-myo-inositol 2-acetamido-2-deoxy-alpha-D-glucopyranoside + phosphate in the intracellular. MNXR21171_i (EC 3.1.3.25), no gene assigned.
- (S)-4,5-dihydroxypentane-2,3-dione ⇌ (2R,4S)-2-methyl-2,4-dihydroxydihydrofuran-3-one in the intracellular. MNXR62124_i, no gene assigned.
- H2O + (2R,4S)-2-methyl-2,4-dihydroxydihydrofuran-3-one ⇌ (2R,4S)-2-methyltetrahydrofuran-2,3,3,4-tetrol in the intracellular. MNXR62125_i, no gene assigned.
- glycolaldehyde + 2-amino-6-(hydroxymethyl)-7,8-dihydropteridin-4-ol ⇌ 7,8-dihydromonapterin in the intracellular. MNXR62226_i (EC 4.1.2.25), encoded by MetaCyc_GH1A_320_MONOMER.
- H2O + parathion-methyl ⇌ 2 H(+) + dimethylthiophosphate + 4-nitrophenolate in the intracellular. MNXR23433_i (EC 3.1.8.1), encoded by MetaCyc_GH1A_778_MONOMER or MetaCyc_GH1A_779_MONOMER.
- ADP + single-stranded DNA + phosphate ⇌ a supercoiled duplex DNA + ATP in the intracellular. MNXR63871_i, encoded by MetaCyc_GH1A_4507_MONOMER or MetaCyc_GH1A_830_MONOMER or MetaCyc_GH1A_923_MONOMER or MetaCyc_GH1A_949_MONOMER or MetaCyc_GH1A_1028_MONOMER or MetaCyc_GH1A_1495_MONOMER or MetaCyc_GH1A_1536_MONOMER or MetaCyc_GH1A_2527_MONOMER or MetaCyc_GH1A_2530_MONOMER or MetaCyc_GH1A_2531_MONOMER or MetaCyc_GH1A_3948_MONOMER.
- H2O + a tRNA precursor ⇌ mature tRNA + a single-stranded oligoribonucleotide in the intracellular. MNXR61653_i (EC 3.1.26.11), encoded by MetaCyc_GH1A_2105_MONOMER.
- a cis-Δ3-decenoyl-[acp] ⇌ a trans-Δ2-decenoyl-[acp] in the intracellular. MNXR20037_i (EC 5.3.3.14), no gene assigned.
- starch + H2O ⇌ a large-branched glucan in the intracellular. MNXR22478_i (EC 3.2.1.1), encoded by MetaCyc_GH1A_484_MONOMER or MetaCyc_GH1A_629_MONOMER or MetaCyc_GH1A_875_MONOMER or MetaCyc_GH1A_1036_MONOMER or MetaCyc_GH1A_2800_MONOMER or MetaCyc_GH1A_3661_MONOMER or MetaCyc_GH1A_3663_MONOMER.
- DNA combined with exogenous DNA to form a recombinational junction ⇌ resolution of recombinational junction formation of two intact strands in the intracellular. MNXR19655_i (EC 3.1.22.4), encoded by MetaCyc_GH1A_2052_MONOMER or MetaCyc_GH1A_2071_MONOMER.
- H2O + peptidoglycan D-alanyl-DAP crosslink ⇌ peptidoglycan tetrapeptide, glycan chain 1 + peptidoglycan tetrapeptide, glycan chain 2 in the intracellular. MNXR49853_i (EC 3.4.-.-), encoded by MetaCyc_GH1A_310_MONOMER.
- a cis-2-enoyl-CoA + H2O ⇌ a (3R)-3-hydroxyacyl-CoA in the intracellular. MNXR22956_i (EC 4.2.1.17), encoded by MetaCyc_GH1A_640_MONOMER or MetaCyc_GH1A_3016_MONOMER or MetaCyc_GH1A_3110_MONOMER or MetaCyc_GH1A_3119_MONOMER or MetaCyc_GH1A_3367_MONOMER.
- H2O + a trans-2-enoyl-CoA ⇌ a (3R)-3-hydroxyacyl-CoA in the intracellular. MNXR22911_i (EC 4.2.1.119), encoded by MetaCyc_GH1A_640_MONOMER or MetaCyc_GH1A_3016_MONOMER or MetaCyc_GH1A_3110_MONOMER or MetaCyc_GH1A_3119_MONOMER or MetaCyc_GH1A_3367_MONOMER.
- CMP + H2O ⇌ cytidine + phosphate in the intracellular. RXN-14026, encoded by MetaCyc_GH1A_4323_MONOMER.
- aldehydo-D-xylose ⇌ D-xylulose in the intracellular. MNXR32942_i (EC 5.3.1.5), encoded by MetaCyc_GH1A_122_MONOMER or MetaCyc_GH1A_252_MONOMER or MetaCyc_GH1A_255_MONOMER or MetaCyc_GH1A_413_MONOMER or MetaCyc_GH1A_460_MONOMER or MetaCyc_GH1A_787_MONOMER or MetaCyc_GH1A_793_MONOMER or MetaCyc_GH1A_960_MONOMER or MetaCyc_GH1A_962_MONOMER or MetaCyc_GH1A_1045_MONOMER or MetaCyc_GH1A_2220_MONOMER or MetaCyc_GH1A_3494_MONOMER or MetaCyc_GH1A_3752_MONOMER or MetaCyc_GH1A_3759_MONOMER or MetaCyc_GH1A_3920_MONOMER or MetaCyc_GH1A_2218_MONOMER.
- H(+) + D-xylulose 5-phosphate(2-) + ADP ⇌ ATP + D-xylulose in the intracellular. MNXR5372_i (EC 2.7.1.17), encoded by MetaCyc_GH1A_2219_MONOMER.
- 2 H2O + 2 a phenoxyl radical of a phenolic donor ⇌ a phenolic donor + hydrogen peroxide in the intracellular. MNXR20621_i (EC 1.11.1.7), encoded by MetaCyc_GH1A_2928_MONOMER.
- ATP + protein polypeptide chain ⇌ a phosphoprotein + ADP in the intracellular. ATP:protein phosphotransferase (EC 2.7.1.13, 2.7.11.1, 2.7.11.10, 2.7.11.11, 2.7.11.12, 2.7.11.13, 2.7.11.17, 2.7.11.21, 2.7.11.22, 2.7.11.24, 2.7.11.25, 2.7.11.30, 2.7.11.8, 2.7.11.9, 2.7.12.1, 2.7.12.2), encoded by MetaCyc_GH1A_23_MONOMER or MetaCyc_GH1A_1194_MONOMER or MetaCyc_GH1A_1362_MONOMER or MetaCyc_GH1A_1630_MONOMER or MetaCyc_GH1A_3893_MONOMER or MetaCyc_GH1A_3574_MONOMER. KEGG R00162.
- H2O + chitin ⇌ chitodextrin in the intracellular. MNXR61689_i (EC 3.2.1.14), encoded by MetaCyc_GH1A_3614_MONOMER.
- H2O + chitodextrin ⇌ beta-D-GlcpNAc-(1->4)-beta-D-GlcpNAc-(1->4)-beta-D-GlcpNAc in the intracellular. MNXR62644_i (EC 3.2.1.14), encoded by MetaCyc_GH1A_3614_MONOMER.
- a 3'-terminal unsaturated sugar + a 5'-phosphopolynucleotide ⇌ a DNA containing abasic site in the intracellular. MNXR20028_i (EC 4.2.99.18), encoded by MetaCyc_GH1A_759_MONOMER or MetaCyc_GH1A_3223_MONOMER.
- H2O + myristoyl-CoA(4-) ⇌ H(+) + CoA + myristate in the intracellular. MNXR1986_i (EC 3.1.2.2, 3.1.2.20), encoded by MetaCyc_GH1A_2212_MONOMER.
- S-methyl-5-thio-D-ribulose 1-phosphate(2-) ⇌ 1-methylthio-xylulose 5-phosphate: C6H11O7PS in the intracellular. RXN-14006, no gene assigned.
- a DNA containing a apyrimidinic site ⇌ a damaged DNA pyrimidine in the intracellular. MNXR24138_i (EC 4.2.99.18), encoded by MetaCyc_GH1A_759_MONOMER or MetaCyc_GH1A_3223_MONOMER.
- H2O + N-substituted aminoacyl-tRNA ⇌ an N-substituted amino acid + polynucleotide in the intracellular. MNXR61873_i (EC 3.1.1.29), encoded by MetaCyc_GH1A_1314_MONOMER.
- cyclobutadipyrimidine ⇌ DNA-Adjacent-Pyrimidines in the intracellular. MNXR61929_i (EC 4.1.99.3), encoded by MetaCyc_GH1A_2519_MONOMER.
- H2O + Asn-tRNA(Asn) ⇌ 2 H(+) + L-asparagine zwitterion + tRNA(Asn) in the intracellular. MNXR62606_i (EC 3.1.1.29), encoded by MetaCyc_GH1A_1314_MONOMER.
- 3-methyladenine + a DNA containing a purinic site ⇌ a DNA with alkylated adenine + H2O in the intracellular. MNXR24216_i (EC 3.2.2.20), encoded by MetaCyc_GH1A_17_MONOMER.
- H2O + decanoyl-CoA ⇌ H(+) + caprate + CoA in the intracellular. MNXR1984_i (EC 3.1.2.2, 3.1.2.20), no gene assigned.
- peptidylproline (ω = 180) ⇌ peptidylproline (ω = 0) in the intracellular. MNXR49336_i (EC 5.2.1.8), encoded by MetaCyc_GH1A_1960_MONOMER or MetaCyc_GH1A_1961_MONOMER or MetaCyc_GH1A_2062_MONOMER or MetaCyc_GH1A_15_MONOMER.
- a (1->5)-α-L-arabinan oligosaccharide ⇌ an L-arabinan + H2O in the intracellular. MNXR19809_i (EC 3.2.1.99), no gene assigned.
- CDP-D-glucose(2-) ⇌ CDP-N-methyl-L-glucosamine in the intracellular. MNXR23827_i, no gene assigned.
- H(+) + CDP + dihydrostreptomycin 6-phosphate(1+) ⇌ CDP-N-methyl-L-glucosamine + O-(1->4)-alpha-L-dihydrostreptosylstreptidine 6-phosphate zwitterion in the intracellular. MNXR63753_i, no gene assigned.
- alpha-lactose ⇌ beta-(1->6)-galactobiose in the intracellular. MNXR63914_i (EC 3.2.1.-), encoded by MetaCyc_GH1A_2742_MONOMER.
- H2O + lauroyl-CoA(4-) ⇌ H(+) + CoA + laurate in the intracellular. MNXR1985_i (EC 2.3.1.16, 3.1.2.2, 3.1.2.20), no gene assigned.
- 2 H(+) + streptomycin 6-phosphate(1+) ⇌ dihydrostreptomycin 6-phosphate(1+) in the intracellular. MNXR23829_i, no gene assigned.
- H(+) + D-ribulose 5-phosphate(2-) + ADP ⇌ ATP + D-ribulose in the intracellular. MNXR4586_i (EC 2.7.1.16, 2.7.1.47), no gene assigned.
- a tRNA pseudouridine38-40 ⇌ a tRNA uridine38-40 in the intracellular. MNXR48354_i (EC 5.4.99.12), encoded by MetaCyc_GH1A_1458_MONOMER or MetaCyc_GH1A_2706_MONOMER.
- single-stranded DNA ⇌ a short RNA Segment in the intracellular. MNXR63873_i (EC 2.7.7.-), encoded by MetaCyc_GH1A_1398_MONOMER.
- cleaved repressor LexA ⇌ repressor LexA in the intracellular. MNXR19906_i (EC 3.4.21.88), encoded by MetaCyc_GH1A_1496_MONOMER.
- H2O + 3-hydroxy-isobutyryl-CoA ⇌ H(+) + CoA + 3-hydroxy-2-isobutyrate in the intracellular. MNXR63182_i (EC 3.1.2.4), encoded by MetaCyc_GH1A_638_MONOMER.
- N-acyl-D-glucosamine 6-phosphate ⇌ an N-acyl-D-mannosamine 6-phosphate in the intracellular. MNXR36979_i (EC 5.1.3.9), encoded by MetaCyc_GH1A_3451_MONOMER.
- ATP + double-stranded DNA ⇌ a negatively supercoiled DNA + ADP + phosphate in the intracellular. MNXR61838_i (EC 5.99.1.3), encoded by MetaCyc_GH1A_7_MONOMER or MetaCyc_GH1A_6_MONOMER or MetaCyc_GH1A_1643_MONOMER or MetaCyc_GH1A_1651_MONOMER.
- a negatively supercoiled DNA ⇌ a relaxed DNA in the intracellular. MNXR20040_i (EC 5.99.1.2), encoded by MetaCyc_GH1A_3206_MONOMER.
- a protein with oxidized disulfide bonds ⇌ a protein with reduced sulfide groups in the intracellular. MNXR20312_i, encoded by MetaCyc_GH1A_617_MONOMER or MetaCyc_GH1A_713_MONOMER or MetaCyc_GH1A_887_MONOMER.
- H(+) + L-xylulose 5-phosphate(2-) + ADP ⇌ L(or D)-ribulose + ATP in the intracellular. MNXR62122_i (EC 2.7.1.16), encoded by MetaCyc_GH1A_383_MONOMER.
- H2O + an N-acetyl-D-galactosalaminyl-[glycoprotein] ⇌ Polysaccharide + N-acetyl-beta-D-galactosamine in the intracellular. MNXR62415_i (EC 3.2.1.52), encoded by MetaCyc_GH1A_2653_MONOMER.
- H(+) + ADP + L-ribulose 5-phosphate(2-) ⇌ ATP + L-ribulose in the intracellular. MNXR5448_i (EC 2.7.1.16), no gene assigned.
- L-ribulose ⇌ L-arabinopyranose in the intracellular. MNXR5440_i (EC 5.3.1.4), encoded by MetaCyc_GH1A_385_MONOMER.
- H(+) + a kanamycin-3-phosphate + ADP ⇌ kanamycins + ATP in the intracellular. MNXR20475_i (EC 2.7.1.95), encoded by MetaCyc_GH1A_772_MONOMER or MetaCyc_GH1A_2529_MONOMER or MetaCyc_GH1A_3023_MONOMER.
- H2O + salicyl-6-hydroxy-2-cyclohexene-on-oyl ⇌ H(+) + salicyl alcohol + 6-hydroxy-2-cyclohexen-one-carboxylate in the intracellular. MNXR22021_i (EC 3.1.1.1), encoded by MetaCyc_GH1A_4694_MONOMER or MetaCyc_GH1A_308_MONOMER or MetaCyc_GH1A_419_MONOMER or MetaCyc_GH1A_533_MONOMER or MetaCyc_GH1A_1388_MONOMER.
- H2O + benzyl-6-hydroxy-2-cyclohexene-on-oyl ⇌ H(+) + benzyl alcohol + 6-hydroxy-2-cyclohexen-one-carboxylate in the intracellular. MNXR22022_i (EC 3.1.1.1), encoded by MetaCyc_GH1A_4694_MONOMER or MetaCyc_GH1A_308_MONOMER or MetaCyc_GH1A_419_MONOMER or MetaCyc_GH1A_533_MONOMER or MetaCyc_GH1A_1388_MONOMER.
- H(+) + serine zwitterion + phosphate ⇌ H(+) + O-phosphonatooxyserine(2-) + H2O in the intracellular. MNXR56429_i (EC 3.1.3.3), encoded by MetaCyc_GH1A_1911_MONOMER.
- (6R)-5,10-methenyltetrahydrofolate + ADP + phosphate ⇌ (6S)-5-formyltetrahydrofolate(2-) + ATP in the intracellular. MNXR2316_i (EC 6.3.3.2), encoded by MetaCyc_GH1A_2625_MONOMER.
- H(+) + butyrate + 1,2-dibutyrin ⇌ tributyrin + H2O in the intracellular. MNXR10776_i (EC 3.1.1.13, 3.1.1.2, 3.1.1.3), encoded by MetaCyc_GH1A_3033_MONOMER.
- actinorhodin intermediate ⇌ 2 Dihydrokalafungin in the intracellular. MNXR63995_i, no gene assigned.
- H2O + 3-trans,5-cis-tetradecadienoyl-CoA ⇌ H(+) + CoA + 3-trans,5-cis-tetradecadienoate in the intracellular. MNXR63918_i (EC 3.1.2.-), no gene assigned.
- 3-trans,5-cis-tetradecadienoyl-CoA ⇌ 2-trans,5-cis-tetradecadienoyl-CoA in the intracellular. MNXR63919_i, no gene assigned.
- H2O + 2-trans,5-cis-tetradecadienoyl-CoA ⇌ 3-hydroxy-5-cis-tetradecenoyl-CoA in the intracellular. MNXR24269_i, encoded by MetaCyc_GH1A_640_MONOMER or MetaCyc_GH1A_3016_MONOMER or MetaCyc_GH1A_3110_MONOMER or MetaCyc_GH1A_3119_MONOMER or MetaCyc_GH1A_3367_MONOMER.
- an AP(apurinic or apyrimidinic) site created by glycosylic bond cleavage ⇌ a damaged DNA (purine or pyrimidine) in the intracellular. MNXR24139_i (EC 3.2.2.23), encoded by MetaCyc_GH1A_1570_MONOMER or MetaCyc_GH1A_2283_MONOMER.
- H(+) + ADP + a protein-L-tyrosine phosphate ⇌ ATP + a [protein]-L-tyrosine in the intracellular. MNXR19561_i (EC 2.7.10.1, 2.7.10.2), encoded by MetaCyc_GH1A_3005_MONOMER or MetaCyc_GH1A_3012_MONOMER.
- H2O + a protein-L-tyrosine phosphate ⇌ a [protein]-L-tyrosine + phosphate in the intracellular. MNXR20666_i (EC 3.1.3.48), encoded by MetaCyc_GH1A_3090_MONOMER or MetaCyc_GH1A_3114_MONOMER or MetaCyc_GH1A_3692_MONOMER.
- octaketide ⇌ a (1'-hydroxy-3',5'-dioxo-2'-(3''-oxobutanoyl)cyclohexyl)-3,5-dioxohexanethioate-[PKS-acp] in the intracellular. MNXR63993_i (EC 2.3.1.-), no gene assigned.
- a D-5-monosubstituted hydantoin ⇌ an L-5-monosubstituted hydantoin in the intracellular. D-5-monosubstituted-hydantoin racemase (EC 5.1.99.5), encoded by MetaCyc_GH1A_3251_MONOMER. KEGG R09704.
- H2O + an (S)-2-haloacid ⇌ (R)-2-hydroxyacid + halide in the intracellular. MNXR61477_i (EC 3.8.1.10, 3.8.1.2), encoded by MetaCyc_GH1A_1858_MONOMER.
- beta-lactam + H2O ⇌ a substituted β-amino acid in the intracellular. beta-Lactamhydrolase (EC 3.5.2.6), encoded by MetaCyc_GH1A_4486_MONOMER or MetaCyc_GH1A_211_MONOMER or MetaCyc_GH1A_782_MONOMER or MetaCyc_GH1A_1086_MONOMER or MetaCyc_GH1A_1481_MONOMER or MetaCyc_GH1A_1932_MONOMER or MetaCyc_GH1A_2312_MONOMER or MetaCyc_GH1A_2950_MONOMER or MetaCyc_GH1A_3359_MONOMER or MetaCyc_GH1A_3424_MONOMER or MetaCyc_GH1A_3529_MONOMER or MetaCyc_GH1A_3556_MONOMER or MetaCyc_GH1A_3357_MONOMER. KEGG R03743.
- D-galacturonate ⇌ D-tagaturonate in the intracellular. MNXR2850_i (EC 5.3.1.12), encoded by MetaCyc_GH1A_796_MONOMER.
- H2O + a (1->5)-α-L-arabinan oligosaccharide ⇌ beta-L-arabinofuranose in the intracellular. MNXR61714_i (EC 3.2.1.55), encoded by MetaCyc_GH1A_387_MONOMER.
- L-5-benzyl-hydantoin ⇌ D-5-benzyl-hydantoin in the intracellular. MNXR63743_i, encoded by MetaCyc_GH1A_3251_MONOMER.
- H2O + 5-chloro-4-hydroxy-2-oxopentanoate ⇌ 5-chloro-5-deoxy-D-ribonate in the intracellular. MNXR21669_i (EC 4.2.1.-), encoded by MetaCyc_GH1A_2327_MONOMER.
- H(+) + 5-chloro-5-deoxy-D-ribonate ⇌ 5-chloro-5-deoxy-D-ribono-γ-lactone + H2O in the intracellular. MNXR21666_i, no gene assigned.
- amino-parathion: C10H16NO3PS + H2O ⇌ H(+) + diethylthiophosphate + 4-aminophenol in the intracellular. AMINOPARATHION-PHOSPHATASE-RXN, encoded by MetaCyc_GH1A_778_MONOMER or MetaCyc_GH1A_779_MONOMER.
- a DNA containing 6-O-methylguanine + peptidyl-cysteine ⇌ DNA (without 6-O-methylguanine) + a protein-S-methyl-L-cysteine in the intracellular. MNXR61487_i (EC 2.1.1.63), encoded by MetaCyc_GH1A_363_MONOMER.
- AMP + RNase II substrate with no poly-A tail ⇌ RNase II poly-A substrate mRNA in the intracellular. MNXR24324_i (EC 3.1.13.1), encoded by MetaCyc_GH1A_2556_MONOMER.
- H2O + a protein L-serine phosphate ⇌ a [protein]-L-serine + phosphate in the intracellular. MNXR24087_i (EC 3.1.3.-), encoded by MetaCyc_GH1A_26_MONOMER or MetaCyc_GH1A_1360_MONOMER.
- glycine + L-tyrosine zwitterion + L-aspartate(1-) + L-lysinium(1+) + L-threonine zwitterion + L-isoleucine zwitterion + L-leucine zwitterion + L-valine zwitterion + L-argininium(1+) + L-asparagine zwitterion + glutamate(1-) + L-glutamine zwitterion + L-proline + L-histidine zwitterion + L-alanine zwitterion + L-serine + L-cysteine zwitterion + L-methionine zwitterion + L-phenylalanine + L-tryptophan zwitterion + AMP + GMP(3-) + CMP + UMP(2-) + dAMP + dGMP(2-) + dCMP(2-) + dTMP + glycogen + ATP → ADP + phosphate + biomass in the biomass. BIOMASS_REACTION, no gene assigned.
- hydrogen peroxide + 2 Betanidin ⇌ betanidin quinone + 2 H2O + Betanidin in the intracellular. MNXR63593_i (EC 1.11.1.7), encoded by MetaCyc_GH1A_2928_MONOMER.
- ATP + long chain polyphosphate ⇌ long chain polyphosphate + ADP in the intracellular. MNXR20651_i (EC 2.7.4.1), encoded by MetaCyc_GH1A_2780_MONOMER.
- polypeptide ⇌ 2 polypeptide in the intracellular. MNXR19827_i (EC 3.4.11.-, 3.4.11.2, 3.4.21.-), encoded by MetaCyc_GH1A_1917_MONOMER or MetaCyc_GH1A_2206_MONOMER.